Pyrimidine metabolism in Streptococcus gordonii str Challis substr CH1
Subsystem of EMBL GEMs Streptococcus gordonii str Challis substr CH1, a genome-scale metabolic model of Streptococcus gordonii str Challis substr CH1. It holds 5 reactions and 3 genes.
The model file names no subsystems; reactions are grouped by the subsystem or pathway that their identifiers have in BiGG, VMH, KEGG or MetaCyc, so a group may be only a fragment of its pathway.

reaction | equation | compartment | EC | gene rule | PMID
DCMP deaminase | DCMP + H+ + H2O <=> DUMP + Ammonium | cytosol | 3.5.4.12 | WP_012000400.1 | -
Pyrimidine-nucleoside phosphorylase (cytosine) | Cytosine + Alpha-D-Ribose 1-phosphate => Cytidine + Phosphate | cytosol | 2.4.2.2 | WP_012000491.1 | -
ITP:cytidine 5'-phosphotransferase | Cytidine + ITP => CMP + H+ + IDP | cytosol | 2.7.1.48 | WP_008808855.1 | -
Pyruvate kinase(5) | H+ + IDP + Phosphoenolpyruvate => ITP + Pyruvate | cytosol | 2.7.1.40 | - | -
Uridine kinase (ITP:Uridine) | ITP + Uridine => H+ + IDP + UMP | cytosol | 2.7.1.48 | WP_008808855.1 | -